C4 photosynthetic carbon assimilation cycle, NADP-ME type in Pseudomonas putida KT2440
Subsystem of IJN1463EXP_duplicated (brsynth/damn_library), a genome-scale metabolic model of Pseudomonas putida KT2440. It holds 2 reactions.
The model file names no subsystems; reactions are grouped by the subsystem or pathway that their identifiers have in BiGG, VMH, KEGG or MetaCyc, so a group may be only a fragment of its pathway.

Boundary reactions, extracellular space, leaves the system: L-Malate; Pyruvate.